One subsystem of Path2Models BMID000000142338, a genome-scale metabolic model of Escherichia coli (strain B / BL21-DE3): 1 reaction and 4 genes.
The model assigns no subsystems; reactions are grouped by the KEGG pathway of their KEGG reaction, so a group may be only a fragment of its pathway. Arrows are two-way because the pipeline did not curate directions.

1. sedoheptulose-7-phosphate:D-glyceraldehyde-3-phosphate glycolaldehydetransferase, EC 2.2.1.-, 2.2.1.1
   sedoheptulose 7-phosphate(2-) + 1-deoxy-1-imino-D-erythrose 4-phosphate ⇌ 3-amino-3-deoxy-D-fructose 6-phosphate + D-ribose 5-phosphate  (intracellular)
   Genes: ECD_02356 or ECD_02765 or MetaCyc_GIYE_2361_MONOMER or MetaCyc_GIYE_2786_MONOMER

Subsystem: Biosynthesis of ansamycins